One subsystem of Context-specific HBEC model from Recon3D via FASTCORE (MSBIDynamics/HMPV-Host-VBOF), a genome-scale metabolic model of Homo sapiens: 14 reactions and 19 genes.

1. Glycine-Cleavage Complex (Lipoamide), Mitochondrial, EC 2.1.2.10
   NAD+ + Dihydrolipoamide <=> H+ + NADH + Lipoamide  (mitochondrion)
   Genes: AMT and DLD and GLDC and GCSH
   Evidence: PMID 15355973

2. Glycine Hydroxymethyltransferase, Reversible, Mitochondrial, EC 2.1.2.1
   5,6,7,8-Tetrahydrofolate + L-Serine <=> H2O + Glycine + 5,10-Methylenetetrahydrofolate  (mitochondrion)
   Genes: SHMT2 or SHMT1
   Evidence: PMID 8505317, 8611185, 9038835

3. 5-Aminolevulinate Synthase, EC 2.3.1.37
   H+ + Glycine + Succinyl Coenzyme A => CoA + CO2 + 5-Amino-4-Oxopentanoate  (mitochondrion)
   Genes: ALAS2 or GCAT or ALAS1 or ALAS1
   Evidence: PMID 2263504

4. Glycine N-Acyltransferase, EC 2.3.1.13
   3-Methylbut-2-Enoyl Coenzyme A + Glycine <=> H+ + CoA + 3-Methylcrotonoylglycine  (mitochondrion)
   Genes: GLYAT
   Evidence: PMID 11406611, 657530

5. Glycine N-Acyltransferase, EC 2.3.1.13
   Isovaleryl Coenzyme A + Glycine <=> H+ + CoA + Isovalerylglycine  (mitochondrion)
   Genes: GLYAT
   Evidence: PMID 3707752

6. Glycine N-Acyltransferase, EC 2.3.1.13
   2-Methylbutanoyl Coenzyme A + Glycine <=> H+ + CoA + 2-Methylbutyrylglycine  (mitochondrion)
   Genes: GLYAT
   Evidence: PMID 3707752

7. Phosphoglycerate Dehydrogenase, EC 1.1.1.95
   NAD+ + 3-Phospho-D-Glycerate => H+ + NADH + 3-Phosphonatooxypyruvate  (cytoplasm)
   Genes: PHGDH
   Evidence: PMID 10713460

8. Phosphoserine Transaminase, EC 2.6.1.52
   L-Glutamate + 3-Phosphonatooxypyruvate => 2-Oxoglutarate + O-Phospho-L-Serine  (cytoplasm)
   Genes: PSAT1 or PSAT1
   Evidence: PMID 12633500

9. Sarcosine Oxidase, Peroxisomal, EC 1.5.3.1
   Oxygen + H2O + Sarcosine => Hydrogen Peroxide + Glycine + Formaldehyde  (peroxisome)
   Genes: PIPOX
   Evidence: PMID 10642506

10. L-Serine:Pyruvate Aminotransferase, EC 2.6.1.51
   Pyruvate + L-Serine => L-Alanine + 3-Hydroxypyruvate  (cytoplasm)
   Genes: AGXT
   Evidence: PMID 10347152, 6469715

11. P-Cumic Alcohol:NAD+ Oxidoreductase, EC 1.2.1.8
   H2O + NAD+ + Betaine Aldehyde <=> 2 H+ + NADH + Glycine Betaine  (cytoplasm)
   Genes: ALDH7A1
   Evidence: PMID 10505788, 7646513

12. P-Cumic Alcohol:NADP+ Oxidoreductase, EC 1.2.1.8
   H2O + NADP+ + Betaine Aldehyde <=> 2 H+ + NADPH + Glycine Betaine  (cytoplasm)
   Genes: ALDH7A1
   Evidence: PMID 10505788, 7646513

13. N, N-Dimethylglycine:Electron-Transfer Flavoprotein Oxidoreductase (Demethylating), EC 1.5.8.4
   H+ + NADPH + Formaldehyde + Sarcosine <=> H2O + NADP+ + N,N-Dimethylglycine  (cytoplasm)
   Genes: PDPR or DMGDH
   KEGG R01565

14. Glycolate:Oxygen 2-Oxidoreductase, EC 1.1.3.15
   Oxygen + Glycolate => Hydrogen Peroxide + Glyoxylate  (cytoplasm)
   Genes: HAO1 or HAO2
   KEGG R00475

Genes: ALAS2, GCAT, ALAS1, AMT, DLD, GLDC, GCSH, SHMT2, SHMT1, PHGDH, PIPOX, AGXT, ALDH7A1, GLYAT, PSAT1, PDPR, DMGDH, HAO1, HAO2

Subsystem: Glycine, serine, alanine, and threonine metabolism